AGORA2 Enterococcus faecalis R712: Glycerophospholipid metabolism (part 2 of 2)
Organism: Enterococcus faecalis R712
176 reactions and 62 genes.

90. isotetradecanoyl-1-acylglycerol-3-phosphate O-acyltransferase, EC 2.3.1.51
   1-isotetradecanoyl-sn-glycerol 3-phosphate (12-methyl-tridecanoyl, iso-C14) + fa1coa,Iso-C14:0 CoA Isotetradecanoyl-CoA → Coenzyme A + proton + 1,2-diisotetradecanoyl-sn-glycerol 3-phosphate (12-methyl-tridecanoyl, iso-C14)  (cytosol)
   Genes: WP_002356461.1 or HMPREF9377_RS15215

91. isotetradecanoyl-phosphatidate cytidylyltransferase, EC 2.7.7.41
   CTP + proton + 1,2-diisotetradecanoyl-sn-glycerol 3-phosphate (12-methyl-tridecanoyl, iso-C14) → CDP-1,2-diisotetradecanoylglycerol (12-methyl-tridecanoyl, iso-C14) + Diphosphate  (cytosol)
   Genes: WP_002359680.1 or HMPREF9377_RS13575

92. isotetradecanoyl-CDPdiacylglycerolsn-glycerol-3-phosphate 3-phosphatidyltransferase, EC 2.7.8.5
   CDP-1,2-diisotetradecanoylglycerol (12-methyl-tridecanoyl, iso-C14) + Glycerol 3-phosphate → CMP + proton + Phosphatidylglycerophosphate (12-methyltridecanoyl, iso-C14)  (cytosol)
   Genes: HMPREF9377_RS12200 or WP_002365382.1

93. isotetradecanoyl-Phosphatidylglycerophosphate phosphohydrolase, EC 3.1.3.27
   Water + Phosphatidylglycerophosphate (12-methyltridecanoyl, iso-C14) → Phosphatidylglycerol (12-methyltridecanoyl, iso-C14) + hydrogenphosphate  (cytosol)
   Genes: WP_002355457.1

94. isopentadecanoyl-glycerol-3-phosphate O-acyltransferase, EC 2.3.1.15
   Glycerol 3-phosphate + proton + fa3coa,Iso-C15:0 CoA Isopentadecanoyl-CoA → 1-isopentadecanoyl-sn-glycerol 3-phosphate (13-methyl-tetradecanoyl, iso-C15) + Coenzyme A  (cytosol)
   Genes: WP_002360243.1 or (HMPREF9377_RS07475 and HMPREF9377_RS17790)

95. isopentadecanoyl-1-acylglycerol-3-phosphate O-acyltransferase, EC 2.3.1.51
   1-isopentadecanoyl-sn-glycerol 3-phosphate (13-methyl-tetradecanoyl, iso-C15) + fa3coa,Iso-C15:0 CoA Isopentadecanoyl-CoA → Coenzyme A + proton + 1,2-diisopentadecanoyl-sn-glycerol 3-phosphate (13-methyl-tetradecanoyl, iso-C15)  (cytosol)
   Genes: HMPREF9377_RS15215 or WP_002356461.1

96. isopentadecanoyl-phosphatidate cytidylyltransferase, EC 2.7.7.41
   CTP + proton + 1,2-diisopentadecanoyl-sn-glycerol 3-phosphate (13-methyl-tetradecanoyl, iso-C15) → CDP-1,2-diisopentadecanoylglycerol (13-methyl-tetradecanoyl, iso-C15) + Diphosphate  (cytosol)
   Genes: HMPREF9377_RS13575 or WP_002359680.1

97. isopentadecanoyl-CDPdiacylglycerolsn-glycerol-3-phosphate 3-phosphatidyltransferase, EC 2.7.8.5
   CDP-1,2-diisopentadecanoylglycerol (13-methyl-tetradecanoyl, iso-C15) + Glycerol 3-phosphate → CMP + proton + Phosphatidylglycerophosphate (13-methyltetradecanoyl, iso-C15)  (cytosol)
   Genes: HMPREF9377_RS12200 or WP_002365382.1

98. isopentadecanoyl-Phosphatidylglycerophosphate phosphohydrolase, EC 3.1.3.27
   Water + Phosphatidylglycerophosphate (13-methyltetradecanoyl, iso-C15) → Phosphatidylglycerol (13-methyltetradecanoyl, iso-C15) + hydrogenphosphate  (cytosol)
   Genes: WP_002355457.1

99. isohexadecanoyl-glycerol-3-phosphate O-acyltransferase, EC 2.3.1.15
   Glycerol 3-phosphate + proton + fa6coa,Iso-C16:0 CoA Isohexadecanoyl-CoA → 1-isohexadecanoyl-sn-glycerol 3-phosphate (14-methyl-pentadecanoyl, iso-C16) + Coenzyme A  (cytosol)
   Genes: WP_002360243.1 or (HMPREF9377_RS17790 and HMPREF9377_RS07475)

100. isohexadecanoyl-1-acylglycerol-3-phosphate O-acyltransferase, EC 2.3.1.51
   1-isohexadecanoyl-sn-glycerol 3-phosphate (14-methyl-pentadecanoyl, iso-C16) + fa6coa,Iso-C16:0 CoA Isohexadecanoyl-CoA → Coenzyme A + proton + 1,2-diisohexadecanoyl-sn-glycerol 3-phosphate (14-methyl-pentadecanoyl, iso-C16)  (cytosol)
   Genes: WP_002356461.1 or HMPREF9377_RS15215

101. isohexadecanoyl-phosphatidate cytidylyltransferase, EC 2.7.7.41
   CTP + proton + 1,2-diisohexadecanoyl-sn-glycerol 3-phosphate (14-methyl-pentadecanoyl, iso-C16) → CDP-1,2-diisohexadecanoylglycerol (14-methyl-pentadecanoyl, iso-C16) + Diphosphate  (cytosol)
   Genes: HMPREF9377_RS13575 or WP_002359680.1

102. isohexadecanoyl-CDPdiacylglycerolsn-glycerol-3-phosphate 3-phosphatidyltransferase, EC 2.7.8.5
   CDP-1,2-diisohexadecanoylglycerol (14-methyl-pentadecanoyl, iso-C16) + Glycerol 3-phosphate → CMP + proton + Phosphatidylglycerophosphate (14-methylpentadecanoyl, iso-C16)  (cytosol)
   Genes: HMPREF9377_RS12200 or WP_002365382.1

103. isohexadecanoyl-Phosphatidylglycerophosphate phosphohydrolase, EC 3.1.3.27
   Water + Phosphatidylglycerophosphate (14-methylpentadecanoyl, iso-C16) → Phosphatidylglycerol (14-methylpentadecanoyl, iso-C16) + hydrogenphosphate  (cytosol)
   Genes: WP_002355457.1

104. isoheptadecanoyl-glycerol-3-phosphate O-acyltransferase, EC 2.3.1.15
   Glycerol 3-phosphate + fa11coa, Iso-C17:0 CoA Isoheptadecanoyl-CoA → 1-isoheptadecanoyl-sn-glycerol 3-phosphate (15-methyl-hexadecanoyl, iso-C17) + Coenzyme A  (cytosol)
   Genes: WP_002360243.1 or (HMPREF9377_RS07475 and HMPREF9377_RS17790)

105. isoheptadecanoyl-1-acylglycerol-3-phosphate O-acyltransferase, EC 2.3.1.51
   1-isoheptadecanoyl-sn-glycerol 3-phosphate (15-methyl-hexadecanoyl, iso-C17) + fa11coa, Iso-C17:0 CoA Isoheptadecanoyl-CoA → Coenzyme A + 1,2-diisoheptadecanoyl-sn-glycerol 3-phosphate (15-methyl-hexadecanoyl, iso-C17)  (cytosol)
   Genes: HMPREF9377_RS15215 or WP_002356461.1

106. isoheptadecanoyl-phosphatidate cytidylyltransferase, EC 2.7.7.41
   CTP + proton + 1,2-diisoheptadecanoyl-sn-glycerol 3-phosphate (15-methyl-hexadecanoyl, iso-C17) → CDP-1,2-diisoheptadecanoylglycerol (15-methyl-hexadecanoyl, iso-C17) + Diphosphate  (cytosol)
   Genes: WP_002359680.1 or HMPREF9377_RS13575

107. isoheptadecanoyl-CDPdiacylglycerolsn-glycerol-3-phosphate 3-phosphatidyltransferase, EC 2.7.8.5
   CDP-1,2-diisoheptadecanoylglycerol (15-methyl-hexadecanoyl, iso-C17) + Glycerol 3-phosphate → CMP + proton + Phosphatidylglycerophosphate (15-methyl-hexadecanoyl, iso-C17)  (cytosol)
   Genes: WP_002365382.1 or HMPREF9377_RS12200

108. isoheptadecanoyl-Phosphatidylglycerophosphate phosphohydrolase, EC 3.1.3.27
   Water + Phosphatidylglycerophosphate (15-methyl-hexadecanoyl, iso-C17) → Phosphatidylglycerol (15-methyl-hexadecanoyl, iso-C17) + hydrogenphosphate  (cytosol)
   Genes: WP_002355457.1

109. isoheptadecanoyl-CDPdiacylglycerol-serine O-phosphatidyltransferase, EC 2.7.8.8
   CDP-1,2-diisoheptadecanoylglycerol (15-methyl-hexadecanoyl, iso-C17) + L-serine → CMP + proton + Phosphatidylserine (15-methyl-hexadecanoyl, iso-C17)  (cytosol)

110. isoheptadecanoyl-phosphatidylserine decarboxylase, EC 4.1.1.65
   proton + Phosphatidylserine (15-methyl-hexadecanoyl, iso-C17) → Carbon dioxide + Phosphatidylethanolamine (15-methyl-hexadecanoyl, iso-C17)  (cytosol)

111. isoheptadecanoyl-phosphatidic acid phosphatase, EC 3.1.3.4
   Water + 1,2-diisoheptadecanoyl-sn-glycerol 3-phosphate (15-methyl-hexadecanoyl, iso-C17) → 1,2-Diisoheptadecanoyl-sn-glycerol + hydrogenphosphate  (cytosol)

112. isoheptadecanoyl-Diacylglycerol kinase, EC 2.7.1.107
   1,2-Diisoheptadecanoyl-sn-glycerol + ATP → ADP + proton + 1,2-diisoheptadecanoyl-sn-glycerol 3-phosphate (15-methyl-hexadecanoyl, iso-C17)  (cytosol)
   Genes: WP_002390359.1 or WP_002368875.1 or WP_002356498.1 or WP_002355572.1 or HMPREF9377_RS10735

113. glycerol-3-phosphate cytidylyltransferase, EC 2.7.7.39
   CTP + Glycerol 3-phosphate + proton → CDPglycerol + Diphosphate  (cytosol)

114. Glycerol-3-Phosphate Dehydrogenase (NAD), EC 1.1.1.94
   Glycerol 3-phosphate + Nicotinamide adenine dinucleotide ⇌ Dihydroxyacetone phosphate + proton + Nicotinamide adenine dinucleotide - reduced  (cytosol)
   Genes: HMPREF9377_RS10160 or HMPREF9377_RS10160

115. Alkaline Phosphatase, EC 3.1.3.1
   Dihydroxyacetone phosphate + Water → glycerone + hydrogenphosphate  (cytosol)
   Genes: WP_002368348.1 or HMPREF9377_RS04105 or WP_002390425.1

116. glycerol-3-phosphate dehydrogenase (NADP), EC 1.1.1.94
   Glycerol 3-phosphate + Nicotinamide adenine dinucleotide phosphate → Dihydroxyacetone phosphate + proton + Nicotinamide adenine dinucleotide phosphate - reduced  (cytosol)
   Genes: HMPREF9377_RS10160 or HMPREF9377_RS10160

117. glycerol 3 phosphate oxidase, EC 1.1.3.21
   Glycerol 3-phosphate + O2 → Dihydroxyacetone phosphate + Hydrogen peroxide  (cytosol)
   Genes: HMPREF9377_RS05160 or WP_002369200.1

118. Glycerophosphodiester glycerophosphohydrolase
   Glycerophosphodiester + Water ⇌ Glycerol 3-phosphate + proton + alcohol  (cytosol)
   Genes: WP_002368955.1

119. N-Acyl-L-amino-acid amidohydrolase
   N-Acyl-L-amino acid + Water ⇌ R total + proton + L-2-Amino acid  (cytosol)
   Genes: WP_002368474.1

120. CTP:D-fructose-6-phosphate 1-phosphotransferase
   CTP + D-Fructose 6-phosphate ⇌ CDP + D-Fructose 1,6-bisphosphate + proton  (cytosol)
   Genes: HMPREF9377_RS17570

121. diacylglycerol kinase (n-C12:0), EC 2.7.1.107
   1,2-Diacyl-sn-glycerol (didodecanoyl, n-C12:0) + ATP → ADP + proton + 1,2-didodecanoyl-sn-glycerol 3-phosphate  (cytosol)
   Genes: WP_002355572.1 or HMPREF9377_RS10735 or WP_002390359.1 or WP_002356498.1 or WP_002368875.1

122. diacylglycerol kinase (n-C14:0), EC 2.7.1.107
   1,2-Diacyl-sn-glycerol (ditetradecanoyl, n-C14:0) + ATP → ADP + proton + 1,2-ditetradecanoyl-sn-glycerol 3-phosphate  (cytosol)
   Genes: HMPREF9377_RS10735 or WP_002355572.1 or WP_002368875.1 or WP_002356498.1 or WP_002390359.1

123. diacylglycerol kinase (n-C14:1), EC 2.7.1.107
   1,2-Diacyl-sn-glycerol (ditetradec-7-enoyl, n-C14:1) + ATP → ADP + proton + 1,2-ditetradec-7-enoyl-sn-glycerol 3-phosphate  (cytosol)
   Genes: WP_002368875.1 or WP_002356498.1 or WP_002390359.1 or WP_002355572.1 or HMPREF9377_RS10735

124. diacylglycerol kinase (n-C16:0), EC 2.7.1.107
   1,2-Diacyl-sn-glycerol (dihexadecanoyl, n-C16:0) + ATP → ADP + proton + 1,2-dihexadecanoyl-sn-glycerol 3-phosphate  (cytosol)
   Genes: WP_002355572.1 or HMPREF9377_RS10735 or WP_002390359.1 or WP_002368875.1 or WP_002356498.1

125. diacylglycerol kinase (n-C16:1), EC 2.7.1.107
   1,2-Diacyl-sn-glycerol (dihexadec-9-enoyl, n-C16:1) + ATP → ADP + proton + 1,2-dihexadec-9-enoyl-sn-glycerol 3-phosphate  (cytosol)
   Genes: WP_002355572.1 or HMPREF9377_RS10735 or WP_002390359.1 or WP_002356498.1 or WP_002368875.1

126. diacylglycerol kinase (n-C18:1), EC 2.7.1.107
   1,2-Diacyl-sn-glycerol (dioctadec-11-enoyl, n-C18:1) + ATP → ADP + proton + 1,2-dioctadec-11-enoyl-sn-glycerol 3-phosphate  (cytosol)
   Genes: HMPREF9377_RS10735 or WP_002355572.1 or WP_002368875.1 or WP_002356498.1 or WP_002390359.1

127. Ethanolamine-Phosphate Cytidylyltransferase, EC 2.7.7.14
   (2-Aminoethyl)phosphonate + CTP + proton → CMP-2-aminoethylphosphonate + Diphosphate  (cytosol)
   Genes: HMPREF9377_RS05400

128. Glycerol 1,2-cyclic phosphate 2-glycerophosphohydrolase
   Glycerol 1,2-cyclic phosphate + Water ⇌ DL-Glyceryl 1-phosphate  (cytosol)
   Genes: WP_002368955.1

129. Glycerophosphodiester Phosphodiesterase (Glycerophosphocholine), EC 3.1.4.2, 3.1.4.46
   sn-Glycero-3-phosphocholine + Water → Choline + Glycerol 3-phosphate + proton  (cytosol)
   Genes: (WP_002362094.1 or HMPREF9377_RS03695 or WP_002391017.1 or HMPREF9377_RS18295 or WP_002391173.1 or WP_002391170.1 or HMPREF9377_RS14865 or HMPREF9377_RS18190 or HMPREF9377_RS10500) or WP_002368955.1

130. Choline dehydrogenase (NADP)
   Choline + Nicotinamide adenine dinucleotide phosphate ⇌ betaine aldehyde + proton + Nicotinamide adenine dinucleotide phosphate - reduced  (cytosol)
   Genes: HMPREF9377_RS07505 or HMPREF9377_RS11670 or WP_002360997.1 or HMPREF9377_RS09795 or WP_002369360.1

131. Choline Kinase, EC 2.7.1.32
   ATP + Choline → ADP + choline phosphate(1-) + proton  (cytosol)
   Genes: WP_002368154.1 or HMPREF9377_RS11690

132. anteisopentadecanoyl-Diacylglycerol kinase, EC 2.7.1.107
   1,2-Dianteisopentadecanoyl-sn-glycerol + ATP → ADP + proton + 1,2-dianteisopentadecanoyl-sn-glycerol 3-phosphate (12-methyl-tetradecanoyl, anteiso-C15)  (cytosol)
   Genes: WP_002390359.1 or WP_002368875.1 or WP_002356498.1 or HMPREF9377_RS10735 or WP_002355572.1

133. isohexadecanoyl-Diacylglycerol kinase, EC 2.7.1.107
   1,2-Diisohexadecanoyl-sn-glycerol + ATP → ADP + proton + 1,2-diisohexadecanoyl-sn-glycerol 3-phosphate (14-methyl-pentadecanoyl, iso-C16)  (cytosol)
   Genes: WP_002356498.1 or WP_002368875.1 or WP_002390359.1 or HMPREF9377_RS10735 or WP_002355572.1

134. isopentadecanoyl-Diacylglycerol kinase, EC 2.7.1.107
   1,2-Diisopentadecanoyl-sn-glycerol + ATP → ADP + proton + 1,2-diisopentadecanoyl-sn-glycerol 3-phosphate (13-methyl-tetradecanoyl, iso-C15)  (cytosol)
   Genes: WP_002356498.1 or WP_002368875.1 or WP_002390359.1 or WP_002355572.1 or HMPREF9377_RS10735

135. isotetradecanoyl-Diacylglycerol kinase, EC 2.7.1.107
   1,2-Diisotetradecanoyl-sn-glycerol + ATP → ADP + proton + 1,2-diisotetradecanoyl-sn-glycerol 3-phosphate (12-methyl-tridecanoyl, iso-C14)  (cytosol)
   Genes: HMPREF9377_RS10735 or WP_002355572.1 or WP_002356498.1 or WP_002368875.1 or WP_002390359.1

136. Lysolecithin 2,3-acylmutase
   2-Acyl-Sn-Glycero-3-Phosphocholine ⇌ lysophosphatidylcholine  (cytosol)
   Genes: WP_002356936.1 or HMPREF9377_RS17235 or HMPREF9377_RS17995 or HMPREF9377_RS10675

137. Lysophospholipase L1 (2-acylglycerophosphoethanolamine, n-C12:0), EC 3.1.1.5
   1-Acyl-sn-glycero-3-phosphoethanolamine (n-C12:0) + Water → laurate + sn-Glycero-3-phosphoethanolamine + proton  (cytosol)
   Genes: HMPREF9377_RS16800

138. Glycerophosphodiester phosphodiesterase (Glycerophosphoethanolamine), EC 3.1.4.46
   sn-Glycero-3-phosphoethanolamine + Water → Ethanolamine + Glycerol 3-phosphate + proton  (cytosol)
   Genes: (WP_002391017.1 or HMPREF9377_RS18295 or WP_002362094.1 or HMPREF9377_RS03695 or HMPREF9377_RS10500 or HMPREF9377_RS18190 or HMPREF9377_RS14865 or WP_002391173.1 or WP_002391170.1) or WP_002368955.1

139. Lysophospholipase L1 (2-acylglycerophosphoethanolamine, n-C14:0), EC 3.1.1.5
   1-Acyl-sn-glycero-3-phosphoethanolamine (n-C14:0) + Water → sn-Glycero-3-phosphoethanolamine + proton + tetradecanoate (n-C14:0)  (cytosol)
   Genes: HMPREF9377_RS16800

140. Lysophospholipase L1 (2-acylglycerophosphoethanolamine, n-C14:1), EC 3.1.1.5
   1-Acyl-sn-glycero-3-phosphoethanolamine (n-C14:1) + Water → sn-Glycero-3-phosphoethanolamine + proton + tetradecenoate (n-C14:1)  (cytosol)
   Genes: HMPREF9377_RS16800

141. Lysophospholipase L1 (2-acylglycerophosphoethanolamine, n-C16:0), EC 3.1.1.5
   1-Acyl-sn-glycero-3-phosphoethanolamine (n-C16:0) + Water → sn-Glycero-3-phosphoethanolamine + proton + Hexadecanoate (n-C16:0)  (cytosol)
   Genes: HMPREF9377_RS16800

142. Lysophospholipase L1 (2-acylglycerophosphoethanolamine, n-C16:1), EC 3.1.1.5
   1-Acyl-sn-glycero-3-phosphoethanolamine (n-C16:1) + Water → sn-Glycero-3-phosphoethanolamine + proton + Hexadecenoate (n-C16:1)  (cytosol)
   Genes: HMPREF9377_RS16800

143. Lysophospholipase L1 (2-acylglycerophosphoethanolamine, n-C18:0), EC 3.1.1.5
   1-Acyl-sn-glycero-3-phosphoethanolamine (n-C18:0) + Water → sn-Glycero-3-phosphoethanolamine + proton + octadecanoate (n-C18:0)  (cytosol)
   Genes: HMPREF9377_RS16800

144. Lysophospholipase L1 (2-acylglycerophosphoethanolamine, n-C18:1), EC 3.1.1.5
   1-Acyl-sn-glycero-3-phosphoethanolamine (n-C18:1) + Water → sn-Glycero-3-phosphoethanolamine + proton + octadecenoate (n-C18:1)  (cytosol)
   Genes: HMPREF9377_RS16800

145. Lysophospholipase L1 (2-acylglycerophosphoglycerol, n-C12:0), EC 3.1.1.5
   1-Acyl-sn-glycero-3-phosphoglycerol (n-C12:0) + Water → laurate + Glycerophosphoglycerol + proton  (cytosol)
   Genes: HMPREF9377_RS16800

146. Glycerophosphodiester phosphodiesterase (Glycerophosphoglycerol), EC 3.1.4.46
   Glycerophosphoglycerol + Water → Glycerol 3-phosphate + Glycerol + proton  (cytosol)
   Genes: WP_002362094.1 or HMPREF9377_RS03695 or WP_002391017.1 or HMPREF9377_RS18295 or WP_002391170.1 or WP_002391173.1 or HMPREF9377_RS14865 or HMPREF9377_RS18190 or HMPREF9377_RS10500

147. Lysophospholipase L1 (2-acylglycerophosphoglycerol, n-C14:0), EC 3.1.1.5
   1-Acyl-sn-glycero-3-phosphoglycerol (n-C14:0) + Water → Glycerophosphoglycerol + proton + tetradecanoate (n-C14:0)  (cytosol)
   Genes: HMPREF9377_RS16800

148. Lysophospholipase L1 (2-acylglycerophosphoglycerol, n-C14:1), EC 3.1.1.5
   1-Acyl-sn-glycero-3-phosphoglycerol (n-C14:1) + Water → Glycerophosphoglycerol + proton + tetradecenoate (n-C14:1)  (cytosol)
   Genes: HMPREF9377_RS16800

149. Lysophospholipase L1 (2-acylglycerophosphoglycerol, n-C16:0), EC 3.1.1.5
   1-Acyl-sn-glycero-3-phosphoglycerol (n-C16:0) + Water → Glycerophosphoglycerol + proton + Hexadecanoate (n-C16:0)  (cytosol)
   Genes: HMPREF9377_RS16800

150. Lysophospholipase L1 (2-acylglycerophosphoglycerol, n-C16:1), EC 3.1.1.5
   1-Acyl-sn-glycero-3-phosphoglycerol (n-C16:1) + Water → Glycerophosphoglycerol + proton + Hexadecenoate (n-C16:1)  (cytosol)
   Genes: HMPREF9377_RS16800

151. Lysophospholipase L1 (2-acylglycerophosphoglycerol, n-C18:0), EC 3.1.1.5
   1-Acyl-sn-glycero-3-phosphoglycerol (n-C18:0) + Water → Glycerophosphoglycerol + proton + octadecanoate (n-C18:0)  (cytosol)
   Genes: HMPREF9377_RS16800

152. Lysophospholipase L1 (2-acylglycerophosphoglycerol, n-C18:1), EC 3.1.1.5
   1-Acyl-sn-glycero-3-phosphoglycerol (n-C18:1) + Water → Glycerophosphoglycerol + proton + octadecenoate (n-C18:1)  (cytosol)
   Genes: HMPREF9377_RS16800

153. Lysophospholipase L2 (2-acylglycerophosphotidate, n-C12:0), EC 3.1.1.5
   2-dodecanoyl-sn-glycerol 3-phosphate + Water → laurate + Glycerol 3-phosphate + 2 proton  (cytosol)
   Genes: HMPREF9377_RS16800

154. Lysophospholipase L2 (2-acylglycerophosphotidate, n-C14:0), EC 3.1.1.5
   2-tetradecanoyl-sn-glycerol 3-phosphate + Water → Glycerol 3-phosphate + 2 proton + tetradecanoate (n-C14:0)  (cytosol)
   Genes: HMPREF9377_RS16800

155. Lysophospholipase L2 (2-acylglycerophosphotidate, n-C14:1), EC 3.1.1.5
   2-tetradec-7-enoyl-sn-glycerol 3-phosphate + Water → Glycerol 3-phosphate + 2 proton + tetradecenoate (n-C14:1)  (cytosol)
   Genes: HMPREF9377_RS16800

156. Lysophospholipase L2 (2-acylglycerophosphotidate, n-C16:0), EC 3.1.1.5
   2-hexadecanoyl-sn-glycerol 3-phosphate + Water → Glycerol 3-phosphate + 2 proton + Hexadecanoate (n-C16:0)  (cytosol)
   Genes: HMPREF9377_RS16800

157. Lysophospholipase L2 (2-acylglycerophosphotidate, n-C16:1), EC 3.1.1.5
   2-hexadec-9-enoyl-sn-glycerol 3-phosphate + Water → Glycerol 3-phosphate + 2 proton + Hexadecenoate (n-C16:1)  (cytosol)
   Genes: HMPREF9377_RS16800

158. Lysophospholipase L2 (2-acylglycerophosphotidate, n-C18:0), EC 3.1.1.5
   2-octadecanoyl-sn-glycerol 3-phosphate + Water → Glycerol 3-phosphate + 2 proton + octadecanoate (n-C18:0)  (cytosol)
   Genes: HMPREF9377_RS16800

159. Lysophospholipase L2 (2-acylglycerophosphotidate, n-C18:1), EC 3.1.1.5
   2-octadec-11-enoyl-sn-glycerol 3-phosphate + Water → Glycerol 3-phosphate + 2 proton + octadecenoate (n-C18:1)  (cytosol)
   Genes: HMPREF9377_RS16800

160. Lysophospholipase L2 (2-acylglycerophosphoethanolamine, n-C12:0), EC 3.1.1.5
   2-Acyl-sn-glycero-3-phosphoethanolamine (n-C12:0) + Water → laurate + sn-Glycero-3-phosphoethanolamine + proton  (cytosol)
   Genes: HMPREF9377_RS16800

161. Lysophospholipase L2 (2-acylglycerophosphoethanolamine, n-C14:0), EC 3.1.1.5
   2-Acyl-sn-glycero-3-phosphoethanolamine (n-C14:0) + Water → sn-Glycero-3-phosphoethanolamine + proton + tetradecanoate (n-C14:0)  (cytosol)
   Genes: HMPREF9377_RS16800

162. Lysophospholipase L2 (2-acylglycerophosphoethanolamine, n-C14:1), EC 3.1.1.5
   2-Acyl-sn-glycero-3-phosphoethanolamine (n-C14:1) + Water → sn-Glycero-3-phosphoethanolamine + proton + tetradecenoate (n-C14:1)  (cytosol)
   Genes: HMPREF9377_RS16800

163. Lysophospholipase L2 (2-acylglycerophosphoethanolamine, n-C16:0), EC 3.1.1.5
   2-Acyl-sn-glycero-3-phosphoethanolamine (n-C16:0) + Water → sn-Glycero-3-phosphoethanolamine + proton + Hexadecanoate (n-C16:0)  (cytosol)
   Genes: HMPREF9377_RS16800

164. Lysophospholipase L2 (2-acylglycerophosphoethanolamine, n-C16:1), EC 3.1.1.5
   2-Acyl-sn-glycero-3-phosphoethanolamine (n-C16:1) + Water → sn-Glycero-3-phosphoethanolamine + proton + Hexadecenoate (n-C16:1)  (cytosol)
   Genes: HMPREF9377_RS16800

165. Lysophospholipase L2 (2-acylglycerophosphoethanolamine, n-C18:0), EC 3.1.1.5
   2-Acyl-sn-glycero-3-phosphoethanolamine (n-C18:0) + Water → sn-Glycero-3-phosphoethanolamine + proton + octadecanoate (n-C18:0)  (cytosol)
   Genes: HMPREF9377_RS16800

166. Lysophospholipase L2 (2-acylglycerophosphoethanolamine, n-C18:1), EC 3.1.1.5
   2-Acyl-sn-glycero-3-phosphoethanolamine (n-C18:1) + Water → sn-Glycero-3-phosphoethanolamine + proton + octadecenoate (n-C18:1)  (cytosol)
   Genes: HMPREF9377_RS16800

167. Lysophospholipase L2 (2-acylglycerophosphoglycerol, n-C12:0), EC 3.1.1.5
   2-Acyl-sn-glycero-3-phosphoglycerol (n-C12:0) + Water → laurate + Glycerophosphoglycerol + proton  (cytosol)
   Genes: HMPREF9377_RS16800

168. Lysophospholipase L2 (2-acylglycerophosphoglycerol, n-C14:0), EC 3.1.1.5
   2-Acyl-sn-glycero-3-phosphoglycerol (n-C14:0) + Water → Glycerophosphoglycerol + proton + tetradecanoate (n-C14:0)  (cytosol)
   Genes: HMPREF9377_RS16800

169. Lysophospholipase L2 (2-acylglycerophosphoglycerol, n-C14:1), EC 3.1.1.5
   2-Acyl-sn-glycero-3-phosphoglycerol (n-C14:1) + Water → Glycerophosphoglycerol + proton + tetradecenoate (n-C14:1)  (cytosol)
   Genes: HMPREF9377_RS16800

170. Lysophospholipase L2 (2-acylglycerophosphoglycerol, n-C16:0), EC 3.1.1.5
   2-Acyl-sn-glycero-3-phosphoglycerol (n-C16:0) + Water → Glycerophosphoglycerol + proton + Hexadecanoate (n-C16:0)  (cytosol)
   Genes: HMPREF9377_RS16800

171. Lysophospholipase L2 (2-acylglycerophosphoglycerol, n-C16:1), EC 3.1.1.5
   2-Acyl-sn-glycero-3-phosphoglycerol (n-C16:1) + Water → Glycerophosphoglycerol + proton + Hexadecenoate (n-C16:1)  (cytosol)
   Genes: HMPREF9377_RS16800

172. Lysophospholipase L2 (2-acylglycerophosphoglycerol, n-C18:0), EC 3.1.1.5
   2-Acyl-sn-glycero-3-phosphoglycerol (n-C18:0) + Water → Glycerophosphoglycerol + proton + octadecanoate (n-C18:0)  (cytosol)
   Genes: HMPREF9377_RS16800

173. Lysophospholipase L2 (2-acylglycerophosphoglycerol, n-C18:1), EC 3.1.1.5
   2-Acyl-sn-glycero-3-phosphoglycerol (n-C18:1) + Water → Glycerophosphoglycerol + proton + octadecenoate (n-C18:1)  (cytosol)
   Genes: HMPREF9377_RS16800

174. CTP:N-methylethanolamine-phosphate cytidylyltransferase
   N-methylethanolaminium phosphate(1-) + CTP + proton ⇌ CDP-N-methylethanolamine + Diphosphate  (cytosol)
   Genes: WP_002369100.1 or WP_002378508.1 or HMPREF9377_RS03655

175. Phosphoethanolamine Cytidyltransferase, EC 2.7.7.14
   CTP + O-phosphonatoethanaminium(1-) + proton → CDP-ethanolamine(1-) + Diphosphate  (cytosol)
   Genes: HMPREF9377_RS05400

176. Alkyl Acylglycerol Phosphoethanolamine Transferase
   1-alkyl 2-acylglycerol + CDP-ethanolamine(1-) + proton → 1-alkyl 2-acylglycerol 3-phosphoethanolamine + CMP + Water  (cytosol)
   Genes: WP_002368238.1 or HMPREF9377_RS05730